blankName (saracardoso/Metabolic_Models): Beta oxidation of even-chain fatty acids (peroxisomal)
Organism: Homo sapiens
50 reactions and 9 genes.

1. MAR03053
   12,15,18,21-tetracosatetraenoyl-CoA + 11 CoA + 11 H2O + 11 NAD+ + 7 O2 -> 12 acetyl-CoA + 11 H+ + 7 H2O2 + 11 NADH  (peroxisome)

2. MAR03054
   (9Z,12Z,15Z,18Z,21Z)-tetracosapentaenoyl-CoA + 11 CoA + 11 H2O + 11 NAD+ + 6 O2 -> 12 acetyl-CoA + 11 H+ + 6 H2O2 + 11 NADH  (peroxisome) Closed in the default model.

3. MAR03055
   (9Z,12Z,15Z,18Z)-tetracosatetraenoyl-CoA + 11 CoA + 11 H2O + 11 NAD+ + 11 O2 -> 12 acetyl-CoA + 3 H+ + 11 H2O2 + 11 NADH  (peroxisome) Closed in the default model.

4. MAR03057, EC 1.3.3.6
   hexacosanoyl-CoA + O2 -> (2E)-hexacosenoyl-CoA + H2O2  (peroxisome)
   Genes: ACOX3 or ACOX1
   Evidence: PMID 7876265, 17458872
   MetaNetX MNXR124346

5. MAR03058, EC 4.2.1.17
   (2E)-hexacosenoyl-CoA + H2O -> 3-hydroxyhexacosanoyl-CoA  (peroxisome)
   Genes: HADHA and EHHADH and ECI1 and ECI2
   Evidence: PMID 16385454, 8902629, 9089413
   MetaNetX MNXR124345

6. MAR03059, EC 1.1.1.35, 1.1.1.211
   3-hydroxyhexacosanoyl-CoA + NAD+ -> 3-oxohexacosanoyl-CoA + H+ + NADH  (peroxisome)
   Genes: ACAA1 and EHHADH and HSD17B4
   Evidence: PMID 16385454, 8902629, 9089413
   MetaNetX MNXR124344

7. MAR03060, EC 2.3.1.16
   3-oxohexacosanoyl-CoA + CoA -> acetyl-CoA + tetracosanoyl-CoA  (peroxisome)
   Genes: ACAA1 and MYO5B
   Evidence: PMID 1679347
   MetaNetX MNXR124343

8. MAR03062, EC 1.3.3.6
   O2 + tetracosanoyl-CoA -> (2E)-tetracosenoyl-CoA + H2O2  (peroxisome)
   Genes: ACOX3 or ACOX1
   Rhea 40320, 40319

9. MAR03063, EC 4.2.1.17
   (2E)-tetracosenoyl-CoA + H2O -> 3-hydroxytetracosanoyl-CoA  (peroxisome)
   Genes: HADHA and EHHADH and ECI1 and ECI2

10. MAR03064, EC 1.1.1.35, 1.1.1.211
   3-hydroxytetracosanoyl-CoA + NAD+ -> 3-oxotetracosanoyl-CoA + H+ + NADH  (peroxisome)
   Genes: ACAA1 and EHHADH and HSD17B4

11. MAR03065, EC 2.3.1.16
   3-oxotetracosanoyl-CoA + CoA -> acetyl-CoA + docosanoyl-CoA  (peroxisome)
   Genes: ACAA1 and MYO5B

12. MAR03066, EC 1.3.3.6
   docosanoyl-CoA + O2 -> (2E)-docosenoyl-CoA + H2O2  (peroxisome)
   Genes: ACOX3 or ACOX1

13. MAR03067, EC 4.2.1.17
   (2E)-docosenoyl-CoA + H2O -> 3-hydroxydocosanoyl-CoA  (peroxisome)
   Genes: HADHA and EHHADH and ECI1 and ECI2

14. MAR03068, EC 1.1.1.35, 1.1.1.211
   3-hydroxydocosanoyl-CoA + NAD+ -> 3-oxodocosanoyl-CoA + H+ + NADH  (peroxisome)
   Genes: ACAA1 and EHHADH and HSD17B4

15. MAR03069, EC 2.3.1.16
   3-oxodocosanoyl-CoA + CoA -> acetyl-CoA + eicosanoyl-CoA  (peroxisome)
   Genes: ACAA1 and MYO5B

16. MAR03070, EC 1.3.3.6
   eicosanoyl-CoA + O2 -> (2E)-eicosenoyl-CoA + H2O2  (peroxisome)
   Genes: ACOX3 or ACOX1

17. MAR03071, EC 4.2.1.17
   (2E)-eicosenoyl-CoA + H2O -> 3-hydroxyeicosanoyl-CoA  (peroxisome)
   Genes: HADHA and EHHADH and ECI1 and ECI2

18. MAR03072, EC 1.1.1.35, 1.1.1.211
   3-hydroxyeicosanoyl-CoA + NAD+ -> 3-oxoeicosanoyl-CoA + H+ + NADH  (peroxisome)
   Genes: ACAA1 and EHHADH and HSD17B4

19. MAR03073, EC 2.3.1.16
   3-oxoeicosanoyl-CoA + CoA -> acetyl-CoA + stearoyl-CoA  (peroxisome)
   Genes: ACAA1 and MYO5B

20. MAR03074, EC 1.3.3.6
   O2 + stearoyl-CoA -> (2E)-octadecenoyl-CoA + H2O2  (peroxisome)
   Genes: ACOX3 or ACOX1

21. MAR03075, EC 4.2.1.17
   (2E)-octadecenoyl-CoA + H2O -> 3-hydroxyoctadecanoyl-CoA  (peroxisome)
   Genes: HADHA and EHHADH and ECI1 and ECI2
   Rhea 35349, 35347; KEGG R07760

22. MAR03076, EC 1.1.1.35, 1.1.1.211
   3-hydroxyoctadecanoyl-CoA + NAD+ -> 3-oxooctadecanoyl-CoA + H+ + NADH  (peroxisome)
   Genes: ACAA1 and EHHADH and HSD17B4
   Rhea 35276, 35275

23. MAR03077, EC 2.3.1.16
   3-oxooctadecanoyl-CoA + CoA -> acetyl-CoA + palmitoyl-CoA  (peroxisome)
   Genes: ACAA1 and MYO5B

24. MAR03078, EC 1.3.3.6
   O2 + palmitoyl-CoA -> (2E)-hexadecenoyl-CoA + H2O2  (peroxisome)
   Genes: ACOX3 or ACOX1
   Evidence: PMID 17603022, 6240978, 7876265
   MetaNetX MNXR95367

25. MAR03079, EC 4.2.1.17
   (2E)-hexadecenoyl-CoA + H2O -> (S)-3-hydroxyhexadecanoyl-CoA  (peroxisome)
   Genes: HADHA and EHHADH and ECI1 and ECI2
   Evidence: PMID 8012501, 8188243
   KEGG R04738; MetaNetX MNXR97892

26. MAR03080, EC 1.1.1.35, 1.1.1.211
   (S)-3-hydroxyhexadecanoyl-CoA + NAD+ -> 3-oxopalmitoyl-CoA + H+ + NADH  (peroxisome)
   Genes: ACAA1 and EHHADH and HSD17B4
   Evidence: PMID 10231530, 10329704, 1550553, 1651711, 7150615, 8188243, 8687463, 9553139
   KEGG R04737; MetaNetX MNXR100548

27. MAR03081, EC 2.3.1.16
   3-oxopalmitoyl-CoA + CoA -> acetyl-CoA + myristoyl-CoA  (peroxisome)
   Genes: ACAA1 and MYO5B
   Evidence: PMID 10706581, 1121274, 1679347, 3194209, 6378901, 8241273
   KEGG R03991; MetaNetX MNXR95203

28. MAR03082, EC 1.3.3.6
   myristoyl-CoA + O2 -> (2E)-tetradecenoyl-CoA + H2O2  (peroxisome)
   Genes: ACOX3 or ACOX1
   Evidence: PMID 17603022, 6240978, 7876265

29. MAR03083, EC 4.2.1.17
   (2E)-tetradecenoyl-CoA + H2O -> (S)-3-hydroxytetradecanoyl-CoA  (peroxisome)
   Genes: HADHA and EHHADH and ECI1 and ECI2
   Evidence: PMID 8012501, 8188243
   KEGG R04740; MetaNetX MNXR97891

30. MAR03084, EC 1.1.1.35, 1.1.1.211
   (S)-3-hydroxytetradecanoyl-CoA + NAD+ -> 3-oxotetradecanoyl-CoA + H+ + NADH  (peroxisome)
   Genes: ACAA1 and EHHADH and HSD17B4
   Evidence: PMID 10231530, 10329704, 1550553, 1651711, 7150615, 8188243, 8687463, 9553139
   KEGG R04739; MetaNetX MNXR100547

31. MAR03085, EC 2.3.1.16
   3-oxotetradecanoyl-CoA + CoA -> acetyl-CoA + lauroyl-CoA  (peroxisome)
   Genes: ACAA1 and MYO5B
   Evidence: PMID 1121274, 1679347, 3194209, 6378901, 8241273
   KEGG R03858; MetaNetX MNXR95201

32. MAR03086, EC 1.3.3.6
   lauroyl-CoA + O2 -> (2E)-dodecenoyl-CoA + H2O2  (peroxisome)
   Genes: ACOX3 or ACOX1
   Evidence: PMID 17603022, 6240978, 7876265
   MetaNetX MNXR95365

33. MAR03087, EC 4.2.1.17
   (2E)-dodecenoyl-CoA + H2O -> (S)-3-hydroxydodecanoyl-CoA  (peroxisome)
   Genes: HADHA and EHHADH and ECI1 and ECI2
   Evidence: PMID 8012501, 8188243
   KEGG R04170; MetaNetX MNXR97890

34. MAR03088, EC 1.1.1.35, 1.1.1.211
   (S)-3-hydroxydodecanoyl-CoA + NAD+ -> 3-oxododecanoyl-CoA + H+ + NADH  (peroxisome)
   Genes: ACAA1 and EHHADH and HSD17B4
   Evidence: PMID 10231530, 10329704, 1550553, 1651711, 7150615, 8188243, 8687463, 9553139
   KEGG R04741; MetaNetX MNXR100546

35. MAR03089, EC 2.3.1.16
   3-oxododecanoyl-CoA + CoA -> acetyl-CoA + decanoyl-CoA  (peroxisome)
   Genes: ACAA1 and MYO5B
   Evidence: PMID 1121274, 1679347, 3194209, 6378901, 8241273
   Rhea 31185, 31183; KEGG R04742; MetaNetX MNXR95199, MNXR95200

36. MAR03090, EC 1.3.3.6
   decanoyl-CoA + O2 -> (2E)-decenoyl-CoA + H2O2  (peroxisome)
   Genes: ACOX3 or ACOX1
   Evidence: PMID 17603022, 6240978, 7876265
   Rhea 40180, 40179; MetaNetX MNXR95364

37. MAR03091, EC 4.2.1.17
   (2E)-decenoyl-CoA + H2O -> (S)-hydroxydecanoyl-CoA  (peroxisome)
   Genes: HADHA and EHHADH and ECI1 and ECI2
   Evidence: PMID 8012501, 8188243
   KEGG R04744; MetaNetX MNXR97889

38. MAR03092, EC 1.1.1.35, 1.1.1.211
   (S)-hydroxydecanoyl-CoA + NAD+ -> 3-oxodecanoyl-CoA + H+ + NADH  (peroxisome)
   Genes: ACAA1 and EHHADH and HSD17B4
   Evidence: PMID 10231530, 10329704, 1550553, 1651711, 7150615, 8188243, 8687463, 9553139
   KEGG R04743; MetaNetX MNXR100545

39. MAR03093, EC 2.3.1.16
   3-oxodecanoyl-CoA + CoA -> acetyl-CoA + octanoyl-CoA  (peroxisome)
   Genes: ACAA1 and MYO5B
   Evidence: PMID 1121274, 1679347, 3194209, 6378901, 8241273
   Rhea 31089, 31087; KEGG R03778; MetaNetX MNXR95198

40. MAR03094, EC 1.3.3.6
   O2 + octanoyl-CoA -> (2E)-octenoyl-CoA + H2O2  (peroxisome)
   Genes: ACOX3 or ACOX1
   Evidence: PMID 13295225, 3597357
   Rhea 40176, 40175

41. MAR03095, EC 4.2.1.17
   (2E)-octenoyl-CoA + H2O -> (S)-hydroxyoctanoyl-CoA  (peroxisome)
   Genes: HADHA and EHHADH and ECI1 and ECI2
   Evidence: PMID 8012501, 8188243, 13295248
   KEGG R04746

42. MAR03096, EC 1.1.1.35, 1.1.1.211
   (S)-hydroxyoctanoyl-CoA + NAD+ -> 3-oxooctanoyl-CoA + H+ + NADH  (peroxisome)
   Genes: ACAA1 and EHHADH and HSD17B4
   Evidence: PMID 10231530, 10329704, 1550553, 1651711, 7150615, 8188243, 8687463, 9553139, 8687463
   KEGG R04745

43. MAR03097, EC 2.3.1.16
   3-oxooctanoyl-CoA + CoA -> acetyl-CoA + hexanoyl-CoA  (peroxisome)
   Genes: ACAA1 and MYO5B
   Evidence: PMID 1121274, 1679347, 3194209, 6378901, 8241273, 1550553
   Rhea 31205, 31203; KEGG R04747

44. MAR03098, EC 1.3.3.6
   hexanoyl-CoA + O2 -> (2E)-hexenoyl-CoA + H2O2  (peroxisome)
   Genes: ACOX3 or ACOX1
   Evidence: PMID 13295225, 3597357
   Rhea 40312, 40311

45. MAR03099, EC 4.2.1.17
   (2E)-hexenoyl-CoA + H2O -> (S)-hydroxyhexanoyl-CoA  (peroxisome)
   Genes: HADHA and EHHADH and ECI1 and ECI2
   Evidence: PMID 8012501, 8188243
   KEGG R04749

46. MAR03100, EC 1.1.1.35, 1.1.1.211
   (S)-hydroxyhexanoyl-CoA + NAD+ -> 3-oxohexanoyl-CoA + H+ + NADH  (peroxisome)
   Genes: ACAA1 and EHHADH and HSD17B4
   Evidence: PMID 10231530, 10329704, 1550553, 1651711, 7150615, 8188243, 8687463, 9553139, 8687463
   KEGG R04748

47. MAR03101, EC 2.3.1.16
   3-oxohexanoyl-CoA + CoA -> acetyl-CoA + butyryl-CoA  (peroxisome)
   Genes: ACAA1 and MYO5B
   Evidence: PMID 10806397, 1121274, 1679347, 1735445, 1979337, 2048733, 3194209, 6378901, 8241273, 1550553
   KEGG R01177

48. MAR03102, EC 1.3.3.6
   butyryl-CoA + O2 -> crotonyl-CoA + H2O2  (peroxisome)
   Genes: ACOX3 or ACOX1
   Evidence: PMID 13295225, 3597357

49. MAR03103, EC 4.2.1.17
   crotonyl-CoA + H2O -> (S)-3-hydroxybutyryl-CoA  (peroxisome)
   Genes: HADHA and EHHADH and ECI1 and ECI2
   Evidence: PMID 1735445, 8012501, 8188243, 13295248
   KEGG R03026

50. MAR03104, EC 1.1.1.35, 1.1.1.211
   (S)-3-hydroxybutyryl-CoA + NAD+ -> acetoacetyl-CoA + H+ + NADH  (peroxisome)
   Genes: ACAA1 and EHHADH and HSD17B4
   Evidence: PMID 10231530, 10329704, 1651711, 1735445, 6773478, 7150615, 8188243, 8687463, 9553139, 8687463, 10231530
   KEGG R01975